Methionine Metabolism in an organism or community that the file does not name
Subsystem of 31753 (SBRG/Pseudomonas_putida_GEMs), a genome-scale metabolic model of an organism or community that the file does not name. It holds 13 reactions and 16 genes.
The model file names no subsystems; reactions are grouped by the subsystem or pathway that their identifiers have in BiGG, VMH, KEGG or MetaCyc, so a group may be only a fragment of its pathway.

reaction | equation | compartment | EC | gene rule | PMID
cystathionine b lyase | L-Cystathionine + H2O -> L-Homocysteine + Ammonium + Pyruvate | cytosol | 4.4.1.8 | - | -
methionine synthase | 5-Methyltetrahydrofolate + L-Homocysteine -> H+ + L-Methionine + 5,6,7,8-Tetrahydrofolate | cytosol | 2.1.1.13 | PP_2375 | -
methionine adenosyltransferase | ATP + H2O + L-Methionine -> S-Adenosyl-L-methionine + Phosphate + Diphosphate | cytosol | 2.5.1.6 | PP_4967 | -
methionine g lyase | H2O + L-Methionine -> 2-Oxobutanoate + Methanethiol + Ammonium | cytosol | 4.4.1.11 | PP_1308 or 12633_03405 | -
methionine oxidation spontaneous | Hydrogen peroxide + L-Methionine -> H2O + L-Methionine Sulfoxide | cytosol | - | PP_s0001 | -
L methionine S oxide reductase | L-Methionine Sulfoxide + Reduced thioredoxin -> H2O + L-Methionine + Oxidized thioredoxin | cytosol | 1.8.4.5 | ((PP_0336 or PP_1877) and PP_5069) or ((PP_0336 or PP_1877) and PP_5215) or ((PP_0336 or PP_1877) and PP_0510) | -
methionine oxidation 2 spontaneous | Hydrogen peroxide + L-Methionine -> H2O + L-methionine-R-sulfoxide | cytosol | - | PP_s0001 | -
L methionine R sulfoxide reductase | L-methionine-R-sulfoxide + Reduced thioredoxin -> H2O + L-Methionine + Oxidized thioredoxin | cytosol | 1.8.4.14 | ((PP_0336 or PP_1877) and PP_5069) or ((PP_0336 or PP_1877) and PP_5215) or ((PP_0336 or PP_1877) and PP_0510) | -
L-amino acid N-acyltransferase | Acetyl-CoA + L-Methionine <-> N-Acetylmethionine + Coenzyme A + H+ | cytosol | - | PP_4846 | -
homoserine O trans acetylase | Acetyl-CoA + L-Homoserine <-> O Acetyl L homoserine + Coenzyme A | cytosol | 2.3.1.31 | PP_5097 and PP_5098 | -
O acetylhomoserine thiol lyase | O Acetyl L homoserine + Hydrogen sulfide -> Acetate + H+ + L-Homocysteine | cytosol | 4.2.99.8 | PP_2001 | -
5-methyltetrahydropteroyltriglutamate---homocysteine S-methyltransferase | H+ + L-Homocysteine + 5 Methyltetrahydropteroyltri L glutamate -> Tetrahydropteroyltri L glutamate + L-Methionine | mitochondrion | 2.1.1.14 | 31800_02367 | -
S-adenosylhomocysteine nucleosidase | S-Adenosyl-L-homocysteine + H2O -> Adenine + S-Ribosyl-L-homocysteine | cytosol | 3.2.2.9 | 12633_02768 | -

Genes: PP_2001, PP_5097, PP_5098, PP_4967, PP_1308, 12633_03405, PP_s0001, PP_2375, PP_0336, PP_1877, PP_5069, PP_5215, PP_0510, PP_4846, 31800_02367, 12633_02768